Metabolic pathways - Cucurbita pepo subsp. pepo (vegetable marrow) (part 1 of 13)
KEGG pathway cpep01100
Organism: Cucurbita pepo subsp. pepo (vegetable marrow) (Eukaryotes > Plants > Eudicots > Cucumber family)
Genes are placed on KEGG's reference pathway by orthology. The organism may not use every step.
Class: Pathway map

Fatty acid biosynthesis, elongation (module M00083, complete in this genome)
1) Acetyl-[acyl-carrier protein] + Malonyl-[acyl-carrier protein] <=> Acetoacetyl-[acp]. Acetyl-[acyl-carrier protein] + Malonyl-[acyl-carrier protein] <=> Acetoacetyl-[acp] + CO2 + Acyl-carrier protein (R04355, EC 2.3.1.179). Catalysed by 3-oxoacyl-[acyl-carrier-protein] synthase II: 111779985, 111782567, 111782568, 111782569, 111782571, 111793252, 111795858, 111799152, 111801832.
2) Acetoacetyl-[acp] <=> (3R)-3-Hydroxybutanoyl-[acyl-carrier protein]. (3R)-3-Hydroxybutanoyl-[acyl-carrier protein] + NADP+ <=> Acetoacetyl-[acp] + NADPH + H+ (R04533, EC 1.1.1.100). Catalysed by 3-oxoacyl-[acyl-carrier protein] reductase: 111781624, 111799246, 111801031, 111805235.
3) (3R)-3-Hydroxybutanoyl-[acyl-carrier protein] <=> But-2-enoyl-[acyl-carrier protein]. (3R)-3-Hydroxybutanoyl-[acyl-carrier protein] <=> But-2-enoyl-[acyl-carrier protein] + H2O (R04428, EC 4.2.1.59). Catalysed by 3-hydroxyacyl-[acyl-carrier-protein] dehydratase: 111778171, 111809739.
4) But-2-enoyl-[acyl-carrier protein] <=> Butyryl-[acp]. Butyryl-[acp] + NAD+ <=> But-2-enoyl-[acyl-carrier protein] + NADH + H+ (R04429, EC 1.3.1.9). Catalysed by enoyl-[acyl-carrier protein] reductase I: 111777869, 111793288, 111794995. Alternatively: Butyryl-[acp] + NADP+ <=> But-2-enoyl-[acyl-carrier protein] + NADPH + H+ (R04430, EC 1.3.1.10, 1.3.1.-). Catalysed by enoyl-[acyl-carrier protein] reductase I: 111777869, 111793288, 111794995; mitochondrial enoyl-[acyl-carrier protein] reductase / trans-2-enoyl-CoA reductase: 111783161.
5) Butyryl-[acp] + Malonyl-[acyl-carrier protein] <=> 3-Oxohexanoyl-[acp]. Butyryl-[acp] + Malonyl-[acyl-carrier protein] <=> 3-Oxohexanoyl-[acp] + CO2 + Acyl-carrier protein (R04952, EC 2.3.1.179). Catalysed by 3-oxoacyl-[acyl-carrier-protein] synthase II: 111779985, 111782567, 111782568, 111782569, 111782571, 111793252, 111795858, 111799152, 111801832.
6) 3-Oxohexanoyl-[acp] <=> (3R)-3-Hydroxyhexanoyl-[acyl-carrier protein]. (3R)-3-Hydroxyhexanoyl-[acyl-carrier protein] + NADP+ <=> 3-Oxohexanoyl-[acp] + NADPH + H+ (R04953, EC 1.1.1.100). Catalysed by 3-oxoacyl-[acyl-carrier protein] reductase: 111781624, 111799246, 111801031, 111805235.
7) (3R)-3-Hydroxyhexanoyl-[acyl-carrier protein] <=> trans-Hex-2-enoyl-[acp]. (3R)-3-Hydroxyhexanoyl-[acyl-carrier protein] <=> trans-Hex-2-enoyl-[acp] + H2O (R04954, EC 4.2.1.59). Catalysed by 3-hydroxyacyl-[acyl-carrier-protein] dehydratase: 111778171, 111809739.
8) trans-Hex-2-enoyl-[acp] <=> Hexanoyl-[acp]. Hexanoyl-[acp] + NAD+ <=> trans-Hex-2-enoyl-[acp] + NADH + H+ (R04955, EC 1.3.1.9). Catalysed by enoyl-[acyl-carrier protein] reductase I: 111777869, 111793288, 111794995. Alternatively: Hexanoyl-[acp] + NADP+ <=> trans-Hex-2-enoyl-[acp] + NADPH + H+ (R04956, EC 1.3.1.10, 1.3.1.-). Catalysed by enoyl-[acyl-carrier protein] reductase I: 111777869, 111793288, 111794995; mitochondrial enoyl-[acyl-carrier protein] reductase / trans-2-enoyl-CoA reductase: 111783161.
9) Hexanoyl-[acp] + Malonyl-[acyl-carrier protein] <=> 3-Oxooctanoyl-[acp]. Hexanoyl-[acp] + Malonyl-[acyl-carrier protein] <=> 3-Oxooctanoyl-[acp] + CO2 + Acyl-carrier protein (R04957, EC 2.3.1.179). Catalysed by 3-oxoacyl-[acyl-carrier-protein] synthase II: 111779985, 111782567, 111782568, 111782569, 111782571, 111793252, 111795858, 111799152, 111801832.
10) 3-Oxooctanoyl-[acp] <=> (3R)-3-Hydroxyoctanoyl-[acyl-carrier protein]. (3R)-3-Hydroxyoctanoyl-[acyl-carrier protein] + NADP+ <=> 3-Oxooctanoyl-[acp] + NADPH + H+ (R04536, EC 1.1.1.100). Catalysed by 3-oxoacyl-[acyl-carrier protein] reductase: 111781624, 111799246, 111801031, 111805235.
11) (3R)-3-Hydroxyoctanoyl-[acyl-carrier protein] <=> trans-Oct-2-enoyl-[acp]. (3R)-3-Hydroxyoctanoyl-[acyl-carrier protein] <=> trans-Oct-2-enoyl-[acp] + H2O (R04537, EC 4.2.1.59). Catalysed by 3-hydroxyacyl-[acyl-carrier-protein] dehydratase: 111778171, 111809739.
12) trans-Oct-2-enoyl-[acp] <=> Octanoyl-[acp]. Octanoyl-[acp] + NAD+ <=> trans-Oct-2-enoyl-[acp] + NADH + H+ (R04958, EC 1.3.1.9). Catalysed by enoyl-[acyl-carrier protein] reductase I: 111777869, 111793288, 111794995. Alternatively: Octanoyl-[acp] + NADP+ <=> trans-Oct-2-enoyl-[acp] + NADPH + H+ (R04959, EC 1.3.1.10, 1.3.1.-). Catalysed by enoyl-[acyl-carrier protein] reductase I: 111777869, 111793288, 111794995; mitochondrial enoyl-[acyl-carrier protein] reductase / trans-2-enoyl-CoA reductase: 111783161.
13) Octanoyl-[acp] + Malonyl-[acyl-carrier protein] <=> 3-Oxodecanoyl-[acp]. Octanoyl-[acp] + Malonyl-[acyl-carrier protein] <=> 3-Oxodecanoyl-[acp] + CO2 + Acyl-carrier protein (R04960, EC 2.3.1.179). Catalysed by 3-oxoacyl-[acyl-carrier-protein] synthase II: 111779985, 111782567, 111782568, 111782569, 111782571, 111793252, 111795858, 111799152, 111801832.
14) 3-Oxodecanoyl-[acp] <=> (3R)-3-Hydroxydecanoyl-[acyl-carrier protein]. (3R)-3-Hydroxydecanoyl-[acyl-carrier protein] + NADP+ <=> 3-Oxodecanoyl-[acp] + NADPH (R04534, EC 1.1.1.100). Catalysed by 3-oxoacyl-[acyl-carrier protein] reductase: 111781624, 111799246, 111801031, 111805235.
15) (3R)-3-Hydroxydecanoyl-[acyl-carrier protein] <=> trans-Dec-2-enoyl-[acp]. (3R)-3-Hydroxydecanoyl-[acyl-carrier protein] <=> trans-Dec-2-enoyl-[acp] + H2O (R04535, EC 4.2.1.59). Catalysed by 3-hydroxyacyl-[acyl-carrier-protein] dehydratase: 111778171, 111809739.
16) trans-Dec-2-enoyl-[acp] <=> Decanoyl-[acp]. Decanoyl-[acp] + NAD+ <=> trans-Dec-2-enoyl-[acp] + NADH + H+ (R04961, EC 1.3.1.9). Catalysed by enoyl-[acyl-carrier protein] reductase I: 111777869, 111793288, 111794995. Alternatively: Decanoyl-[acp] + NADP+ <=> trans-Dec-2-enoyl-[acp] + NADPH + H+ (R04962, EC 1.3.1.10, 1.3.1.-). Catalysed by enoyl-[acyl-carrier protein] reductase I: 111777869, 111793288, 111794995; mitochondrial enoyl-[acyl-carrier protein] reductase / trans-2-enoyl-CoA reductase: 111783161.
17) Decanoyl-[acp] + Malonyl-[acyl-carrier protein] <=> 3-Oxododecanoyl-[acp]. Decanoyl-[acp] + Malonyl-[acyl-carrier protein] <=> 3-Oxododecanoyl-[acp] + CO2 + Acyl-carrier protein (R04963, EC 2.3.1.179). Catalysed by 3-oxoacyl-[acyl-carrier-protein] synthase II: 111779985, 111782567, 111782568, 111782569, 111782571, 111793252, 111795858, 111799152, 111801832.
18) 3-Oxododecanoyl-[acp] <=> (3R)-3-Hydroxydodecanoyl-[acyl-carrier protein]. (3R)-3-Hydroxydodecanoyl-[acyl-carrier protein] + NADP+ <=> 3-Oxododecanoyl-[acp] + NADPH + H+ (R04964, EC 1.1.1.100). Catalysed by 3-oxoacyl-[acyl-carrier protein] reductase: 111781624, 111799246, 111801031, 111805235.
19) (3R)-3-Hydroxydodecanoyl-[acyl-carrier protein] <=> trans-Dodec-2-enoyl-[acp]. (3R)-3-Hydroxydodecanoyl-[acyl-carrier protein] <=> trans-Dodec-2-enoyl-[acp] + H2O (R04965, EC 4.2.1.59). Catalysed by 3-hydroxyacyl-[acyl-carrier-protein] dehydratase: 111778171, 111809739.
20) trans-Dodec-2-enoyl-[acp] <=> Dodecanoyl-[acyl-carrier protein]. Dodecanoyl-[acyl-carrier protein] + NAD+ <=> trans-Dodec-2-enoyl-[acp] + NADH + H+ (R04724, EC 1.3.1.9). Catalysed by enoyl-[acyl-carrier protein] reductase I: 111777869, 111793288, 111794995. Alternatively: Dodecanoyl-[acyl-carrier protein] + NADP+ <=> trans-Dodec-2-enoyl-[acp] + NADPH + H+ (R04725, EC 1.3.1.10, 1.3.1.-). Catalysed by enoyl-[acyl-carrier protein] reductase I: 111777869, 111793288, 111794995; mitochondrial enoyl-[acyl-carrier protein] reductase / trans-2-enoyl-CoA reductase: 111783161.
21) Dodecanoyl-[acyl-carrier protein] + Malonyl-[acyl-carrier protein] <=> 3-Oxotetradecanoyl-[acp]. Dodecanoyl-[acyl-carrier protein] + Malonyl-[acyl-carrier protein] <=> 3-Oxotetradecanoyl-[acp] + CO2 + Acyl-carrier protein (R04726, EC 2.3.1.179). Catalysed by 3-oxoacyl-[acyl-carrier-protein] synthase II: 111779985, 111782567, 111782568, 111782569, 111782571, 111793252, 111795858, 111799152, 111801832.
22) 3-Oxotetradecanoyl-[acp] <=> (3R)-3-Hydroxytetradecanoyl-[acyl-carrier protein]. (3R)-3-Hydroxytetradecanoyl-[acyl-carrier protein] + NADP+ <=> 3-Oxotetradecanoyl-[acp] + NADPH + H+ (R04566, EC 1.1.1.100). Catalysed by 3-oxoacyl-[acyl-carrier protein] reductase: 111781624, 111799246, 111801031, 111805235.
23) (3R)-3-Hydroxytetradecanoyl-[acyl-carrier protein] <=> trans-Tetradec-2-enoyl-[acp]. (3R)-3-Hydroxytetradecanoyl-[acyl-carrier protein] <=> trans-Tetradec-2-enoyl-[acp] + H2O (R04568, EC 4.2.1.59). Catalysed by 3-hydroxyacyl-[acyl-carrier-protein] dehydratase: 111778171, 111809739.
24) trans-Tetradec-2-enoyl-[acp] <=> Tetradecanoyl-[acp]. Tetradecanoyl-[acp] + NAD+ <=> trans-Tetradec-2-enoyl-[acp] + NADH + H+ (R04966, EC 1.3.1.9). Catalysed by enoyl-[acyl-carrier protein] reductase I: 111777869, 111793288, 111794995. Alternatively: Tetradecanoyl-[acp] + NADP+ <=> trans-Tetradec-2-enoyl-[acp] + NADPH + H+ (R04967, EC 1.3.1.10, 1.3.1.-). Catalysed by enoyl-[acyl-carrier protein] reductase I: 111777869, 111793288, 111794995; mitochondrial enoyl-[acyl-carrier protein] reductase / trans-2-enoyl-CoA reductase: 111783161.
25) Tetradecanoyl-[acp] + Malonyl-[acyl-carrier protein] <=> 3-Oxohexadecanoyl-[acp]. Tetradecanoyl-[acp] + Malonyl-[acyl-carrier protein] <=> 3-Oxohexadecanoyl-[acp] + CO2 + Acyl-carrier protein (R04968, EC 2.3.1.179). Catalysed by 3-oxoacyl-[acyl-carrier-protein] synthase II: 111779985, 111782567, 111782568, 111782569, 111782571, 111793252, 111795858, 111799152, 111801832.
26) 3-Oxohexadecanoyl-[acp] <=> (3R)-3-Hydroxypalmitoyl-[acyl-carrier protein]. (3R)-3-Hydroxypalmitoyl-[acyl-carrier protein] + NADP+ <=> 3-Oxohexadecanoyl-[acp] + NADPH + H+ (R04543, EC 1.1.1.100). Catalysed by 3-oxoacyl-[acyl-carrier protein] reductase: 111781624, 111799246, 111801031, 111805235.
27) (3R)-3-Hydroxypalmitoyl-[acyl-carrier protein] <=> trans-Hexadec-2-enoyl-[acp]. (3R)-3-Hydroxypalmitoyl-[acyl-carrier protein] <=> trans-Hexadec-2-enoyl-[acp] + H2O (R04544, EC 4.2.1.59). Catalysed by 3-hydroxyacyl-[acyl-carrier-protein] dehydratase: 111778171, 111809739.
28) trans-Hexadec-2-enoyl-[acp] <=> Hexadecanoyl-[acp]. Hexadecanoyl-[acp] + NAD+ <=> trans-Hexadec-2-enoyl-[acp] + NADH + H+ (R04969, EC 1.3.1.9). Catalysed by enoyl-[acyl-carrier protein] reductase I: 111777869, 111793288, 111794995. Alternatively: Hexadecanoyl-[acp] + NADP+ <=> trans-Hexadec-2-enoyl-[acp] + NADPH + H+ (R04970, EC 1.3.1.10, 1.3.1.-). Catalysed by enoyl-[acyl-carrier protein] reductase I: 111777869, 111793288, 111794995; mitochondrial enoyl-[acyl-carrier protein] reductase / trans-2-enoyl-CoA reductase: 111783161.

beta-Oxidation (module M00087, complete in this genome)
1) Palmitoyl-CoA <=> trans-Hexadec-2-enoyl-CoA. Palmitoyl-CoA + FAD <=> trans-Hexadec-2-enoyl-CoA + FADH2 (R01279, EC 1.3.3.6, 1.3.8.7). Catalysed by acyl-CoA oxidase: 111785652, ACX4 (111790869), 111795533, 111795828, 111809255, ACX2 (111809947); acyl-CoA dehydrogenase: IBR3 (111790714).
2) trans-Hexadec-2-enoyl-CoA <=> (S)-3-Hydroxyhexadecanoyl-CoA. (S)-3-Hydroxyhexadecanoyl-CoA <=> trans-Hexadec-2-enoyl-CoA + H2O (R04738, EC 4.2.1.17). Catalysed by enoyl-CoA hydratase: ECHIA (111807114); enoyl-CoA hydratase/3-hydroxyacyl-CoA dehydrogenase: 111778622, 111779036, 111798022, 111805343, 111806463, 111806496.
3) (S)-3-Hydroxyhexadecanoyl-CoA <=> 3-Oxopalmitoyl-CoA. (S)-3-Hydroxyhexadecanoyl-CoA + NAD+ <=> 3-Oxopalmitoyl-CoA + NADH + H+ (R04737, EC 1.1.1.211, 1.1.1.35). Catalysed by enoyl-CoA hydratase/3-hydroxyacyl-CoA dehydrogenase: 111778622, 111779036, 111798022, 111805343, 111806463, 111806496.
4) 3-Oxopalmitoyl-CoA <=> Tetradecanoyl-CoA + Acetyl-CoA. Tetradecanoyl-CoA + Acetyl-CoA <=> CoA + 3-Oxopalmitoyl-CoA (R03991, EC 2.3.1.16). Catalysed by acetyl-CoA acyltransferase 1: 111789904, 111795602, 111807516, 111811379.
5) Tetradecanoyl-CoA <=> trans-Tetradec-2-enoyl-CoA. Tetradecanoyl-CoA + FAD <=> trans-Tetradec-2-enoyl-CoA + FADH2 (R03990, EC 1.3.3.6, 1.3.8.7). Catalysed by acyl-CoA oxidase: 111785652, ACX4, 111795533, 111795828, 111809255, ACX2; acyl-CoA dehydrogenase: IBR3.
6) trans-Tetradec-2-enoyl-CoA <=> (S)-3-Hydroxytetradecanoyl-CoA. (S)-3-Hydroxytetradecanoyl-CoA <=> trans-Tetradec-2-enoyl-CoA + H2O (R04740, EC 4.2.1.17). Catalysed by enoyl-CoA hydratase: ECHIA; enoyl-CoA hydratase/3-hydroxyacyl-CoA dehydrogenase: 111778622, 111779036, 111798022, 111805343, 111806463, 111806496.
7) (S)-3-Hydroxytetradecanoyl-CoA <=> 3-Oxotetradecanoyl-CoA. (S)-3-Hydroxytetradecanoyl-CoA + NAD+ <=> 3-Oxotetradecanoyl-CoA + NADH (R04739, EC 1.1.1.211, 1.1.1.35). Catalysed by enoyl-CoA hydratase/3-hydroxyacyl-CoA dehydrogenase: 111778622, 111779036, 111798022, 111805343, 111806463, 111806496.
8) 3-Oxotetradecanoyl-CoA <=> Lauroyl-CoA + Acetyl-CoA. Lauroyl-CoA + Acetyl-CoA <=> CoA + 3-Oxotetradecanoyl-CoA (R03858, EC 2.3.1.16). Catalysed by acetyl-CoA acyltransferase 1: 111789904, 111795602, 111807516, 111811379.
9) Lauroyl-CoA <=> 2-trans-Dodecenoyl-CoA. Lauroyl-CoA + FAD <=> 2-trans-Dodecenoyl-CoA + FADH2 (R03857, EC 1.3.3.6, 1.3.8.7). Catalysed by acyl-CoA oxidase: 111785652, ACX4, 111795533, 111795828, 111809255, ACX2; acyl-CoA dehydrogenase: IBR3.
10) 2-trans-Dodecenoyl-CoA <=> (S)-3-Hydroxydodecanoyl-CoA. (S)-3-Hydroxydodecanoyl-CoA <=> 2-trans-Dodecenoyl-CoA + H2O (R04170, EC 4.2.1.17). Catalysed by enoyl-CoA hydratase: ECHIA; enoyl-CoA hydratase/3-hydroxyacyl-CoA dehydrogenase: 111778622, 111779036, 111798022, 111805343, 111806463, 111806496.
11) (S)-3-Hydroxydodecanoyl-CoA <=> 3-Oxododecanoyl-CoA. (S)-3-Hydroxydodecanoyl-CoA + NAD+ <=> 3-Oxododecanoyl-CoA + NADH + H+ (R04741, EC 1.1.1.211, 1.1.1.35). Catalysed by enoyl-CoA hydratase/3-hydroxyacyl-CoA dehydrogenase: 111778622, 111779036, 111798022, 111805343, 111806463, 111806496.
12) 3-Oxododecanoyl-CoA <=> Decanoyl-CoA + Acetyl-CoA. Decanoyl-CoA + Acetyl-CoA <=> CoA + 3-Oxododecanoyl-CoA (R04742, EC 2.3.1.16). Catalysed by acetyl-CoA acyltransferase 1: 111789904, 111795602, 111807516, 111811379.
13) Decanoyl-CoA <=> trans-Dec-2-enoyl-CoA. Decanoyl-CoA + FAD <=> trans-Dec-2-enoyl-CoA + FADH2 (R04754, EC 1.3.3.6, 1.3.8.7). Catalysed by acyl-CoA oxidase: 111785652, ACX4, 111795533, 111795828, 111809255, ACX2; acyl-CoA dehydrogenase: IBR3.
14) trans-Dec-2-enoyl-CoA <=> (S)-Hydroxydecanoyl-CoA. (S)-Hydroxydecanoyl-CoA <=> trans-Dec-2-enoyl-CoA + H2O (R04744, EC 4.2.1.17). Catalysed by enoyl-CoA hydratase: ECHIA; enoyl-CoA hydratase/3-hydroxyacyl-CoA dehydrogenase: 111778622, 111779036, 111798022, 111805343, 111806463, 111806496.
15) (S)-Hydroxydecanoyl-CoA <=> 3-Oxodecanoyl-CoA. (S)-Hydroxydecanoyl-CoA + NAD+ <=> 3-Oxodecanoyl-CoA + NADH + H+ (R04743, EC 1.1.1.211, 1.1.1.35). Catalysed by enoyl-CoA hydratase/3-hydroxyacyl-CoA dehydrogenase: 111778622, 111779036, 111798022, 111805343, 111806463, 111806496.
16) 3-Oxodecanoyl-CoA <=> Octanoyl-CoA + Acetyl-CoA. Octanoyl-CoA + Acetyl-CoA <=> CoA + 3-Oxodecanoyl-CoA (R03778, EC 2.3.1.16). Catalysed by acetyl-CoA acyltransferase 1: 111789904, 111795602, 111807516, 111811379.
17) Octanoyl-CoA <=> trans-Oct-2-enoyl-CoA. Octanoyl-CoA + FAD <=> trans-Oct-2-enoyl-CoA + FADH2 (R03777, EC 1.3.3.6, 1.3.8.7). Catalysed by acyl-CoA oxidase: 111785652, ACX4, 111795533, 111795828, 111809255, ACX2; acyl-CoA dehydrogenase: IBR3.
18) trans-Oct-2-enoyl-CoA <=> (S)-3-Hydroxyoctanoyl-CoA. (S)-3-Hydroxyoctanoyl-CoA <=> trans-Oct-2-enoyl-CoA + H2O (R04746, EC 4.2.1.17). Catalysed by enoyl-CoA hydratase: ECHIA; enoyl-CoA hydratase/3-hydroxyacyl-CoA dehydrogenase: 111778622, 111779036, 111798022, 111805343, 111806463, 111806496.
19) (S)-3-Hydroxyoctanoyl-CoA <=> 3-Oxooctanoyl-CoA. (S)-3-Hydroxyoctanoyl-CoA + NAD+ <=> 3-Oxooctanoyl-CoA + NADH + H+ (R04745, EC 1.1.1.211, 1.1.1.35). Catalysed by enoyl-CoA hydratase/3-hydroxyacyl-CoA dehydrogenase: 111778622, 111779036, 111798022, 111805343, 111806463, 111806496.
20) 3-Oxooctanoyl-CoA <=> Hexanoyl-CoA + Acetyl-CoA. Hexanoyl-CoA + Acetyl-CoA <=> CoA + 3-Oxooctanoyl-CoA (R04747, EC 2.3.1.16). Catalysed by acetyl-CoA acyltransferase 1: 111789904, 111795602, 111807516, 111811379.
21) Hexanoyl-CoA <=> trans-Hex-2-enoyl-CoA. Hexanoyl-CoA + FAD <=> trans-Hex-2-enoyl-CoA + FADH2 (R04751, EC 1.3.3.6, 1.3.8.7). Catalysed by acyl-CoA oxidase: 111785652, ACX4, 111795533, 111795828, 111809255, ACX2; acyl-CoA dehydrogenase: IBR3.
22) trans-Hex-2-enoyl-CoA <=> (S)-Hydroxyhexanoyl-CoA. (S)-Hydroxyhexanoyl-CoA <=> trans-Hex-2-enoyl-CoA + H2O (R04749, EC 4.2.1.17). Catalysed by enoyl-CoA hydratase: ECHIA; enoyl-CoA hydratase/3-hydroxyacyl-CoA dehydrogenase: 111778622, 111779036, 111798022, 111805343, 111806463, 111806496.
23) (S)-Hydroxyhexanoyl-CoA <=> 3-Oxohexanoyl-CoA. (S)-Hydroxyhexanoyl-CoA + NAD+ <=> 3-Oxohexanoyl-CoA + NADH + H+ (R04748, EC 1.1.1.211, 1.1.1.35). Catalysed by enoyl-CoA hydratase/3-hydroxyacyl-CoA dehydrogenase: 111778622, 111779036, 111798022, 111805343, 111806463, 111806496.
24) 3-Oxohexanoyl-CoA <=> Butanoyl-CoA + Acetyl-CoA. Acetyl-CoA + Butanoyl-CoA <=> CoA + 3-Oxohexanoyl-CoA (R01177, EC 2.3.1.16, 2.3.1.9). Catalysed by acetyl-CoA C-acetyltransferase: 111783306, 111792453, 111811716; acetyl-CoA acyltransferase 1: 111789904, 111795602, 111807516, 111811379.
25) Butanoyl-CoA <=> Crotonoyl-CoA. Butanoyl-CoA + FAD <=> FADH2 + Crotonoyl-CoA (R01175, EC 1.3.3.6, 1.3.8.7). Catalysed by acyl-CoA oxidase: 111785652, ACX4, 111795533, 111795828, 111809255, ACX2; acyl-CoA dehydrogenase: IBR3.
26) Crotonoyl-CoA <=> (S)-3-Hydroxybutanoyl-CoA. (S)-3-Hydroxybutanoyl-CoA <=> Crotonoyl-CoA + H2O (R03026, EC 4.2.1.17). Catalysed by enoyl-CoA hydratase: ECHIA; enoyl-CoA hydratase/3-hydroxyacyl-CoA dehydrogenase: 111778622, 111779036, 111798022, 111805343, 111806463, 111806496.
27) (S)-3-Hydroxybutanoyl-CoA <=> Acetoacetyl-CoA. (S)-3-Hydroxybutanoyl-CoA + NAD+ <=> Acetoacetyl-CoA + NADH + H+ (R01975, EC 1.1.1.35). Catalysed by enoyl-CoA hydratase/3-hydroxyacyl-CoA dehydrogenase: 111778622, 111779036, 111798022, 111805343, 111806463, 111806496.
28) Acetoacetyl-CoA <=> Acetyl-CoA. 2 Acetyl-CoA <=> CoA + Acetoacetyl-CoA (R00238, EC 2.3.1.16, 2.3.1.9). Catalysed by acetyl-CoA C-acetyltransferase: 111783306, 111792453, 111811716; acetyl-CoA acyltransferase 1: 111789904, 111795602, 111807516, 111811379.

Phytosterol biosynthesis, squalene 2,3-epoxide => campesterol/sitosterol (module M00917, complete in this genome)
1) (S)-2,3-Epoxysqualene <=> Cycloartenol (R03200, EC 5.4.99.8). Catalysed by cycloartenol synthase: 111778539.
2) Cycloartenol <=> 24-Methylidenecycloartanol. Cycloartenol + S-Adenosyl-L-methionine <=> 24-Methylidenecycloartanol + S-Adenosyl-L-homocysteine (R07481, EC 2.1.1.41). Catalysed by sterol 24-C-methyltransferase: 111787513, 111789805, 111789806.
3) 24-Methylidenecycloartanol <=> 3beta-Hydroxy-4beta,14alpha-dimethyl-9beta,19-cyclo-5alpha-ergost-24(24(1))-en-4alpha-carboxylate. 24-Methylidenecycloartanol + 6 Ferrocytochrome b5 + 3 Oxygen + 6 H+ <=> 3beta-Hydroxy-4beta,14alpha-dimethyl-9beta,19-cyclo-5alpha-ergost-24(24(1))-en-4alpha-carboxylate + 6 Ferricytochrome b5 + 4 H2O (R12377, EC 1.14.18.10). Catalysed by plant 4,4-dimethylsterol C-4alpha-methyl-monooxygenase: 111799947, SMO1-1 (111809922).
4) 3beta-Hydroxy-4beta,14alpha-dimethyl-9beta,19-cyclo-5alpha-ergost-24(24(1))-en-4alpha-carboxylate <=> Cycloeucalenone. 3beta-Hydroxy-4beta,14alpha-dimethyl-9beta,19-cyclo-5alpha-ergost-24(24(1))-en-4alpha-carboxylate + NAD+ <=> Cycloeucalenone + NADH + CO2 + H+ (R12371, EC 1.1.1.418). Catalysed by plant 3beta-hydroxysteroid-4alpha-carboxylate 3-dehydrogenase: 111801021, 111805666.
5) Cycloeucalenone <=> Cycloeucalenol. Reaction R12399. No gene is listed for this step.
6) Cycloeucalenol <=> Obtusifoliol (R03775, EC 5.5.1.9). Catalysed by cycloeucalenol cycloisomerase: 111782922, 111802556.
7) Obtusifoliol <=> 4alpha-Methyl-5alpha-ergosta-8,14,24(28)-trien-3beta-ol. Obtusifoliol + 3 [Reduced NADPH---hemoprotein reductase] + 3 Oxygen <=> 4alpha-Methyl-5alpha-ergosta-8,14,24(28)-trien-3beta-ol + Formate + 3 [Oxidized NADPH---hemoprotein reductase] + 4 H2O (R05731, EC 1.14.14.154). Catalysed by sterol 14alpha-demethylase: 111790760, 111799880.
8) 4alpha-Methyl-5alpha-ergosta-8,14,24(28)-trien-3beta-ol <=> 4alpha-Methylfecosterol. 4alpha-Methyl-5alpha-ergosta-8,14,24(28)-trien-3beta-ol + NADPH + H+ <=> 4alpha-Methylfecosterol + NADP+ (R07483, EC 1.3.1.70). Catalysed by Delta14-sterol reductase: 111789828, 111800900.
9) 4alpha-Methylfecosterol <=> 24-Methylenelophenol (R07484, EC 5.3.3.5). Catalysed by cholestenol Delta-isomerase: HYD1 (111789846).
10) 24-Methylenelophenol <=> 24-Ethylidenelophenol. S-Adenosyl-L-methionine + 24-Methylenelophenol <=> S-Adenosyl-L-homocysteine + 24-Ethylidenelophenol (R05776, EC 2.1.1.143). Catalysed by 24-methylenesterol C-methyltransferase: SMT2 (111797180).
11) 24-Ethylidenelophenol <=> 4alpha-Carboxy-stigmasta-7,24(24(1))-dien-3beta-ol. 24-Ethylidenelophenol + 6 Ferrocytochrome b5 + 3 Oxygen + 6 H+ <=> 4alpha-Carboxy-stigmasta-7,24(24(1))-dien-3beta-ol + 6 Ferricytochrome b5 + 4 H2O (R12379, EC 1.14.18.11). Catalysed by plant 4alpha-monomethylsterol monooxygenase: 111782737, 111784635, 111785325, 111786943, 111787435.
12) 4alpha-Carboxy-stigmasta-7,24(24(1))-dien-3beta-ol <=> Avenastenone. 4alpha-Carboxy-stigmasta-7,24(24(1))-dien-3beta-ol + NAD+ <=> Avenastenone + NADH + CO2 + H+ (R12376, EC 1.1.1.418). Catalysed by plant 3beta-hydroxysteroid-4alpha-carboxylate 3-dehydrogenase: 111801021, 111805666.
13) Avenastenone <=> Delta7-Avenasterol. Reaction R12401. No gene is listed for this step.
14) Delta7-Avenasterol <=> 5-Dehydroavenasterol. Delta7-Avenasterol + 2 Ferrocytochrome b5 + Oxygen + 2 H+ <=> 5-Dehydroavenasterol + 2 Ferricytochrome b5 + 2 H2O (R07486, EC 1.14.19.20). Catalysed by Delta7-sterol 5-desaturase: 111788924, 111790370.
15) 5-Dehydroavenasterol <=> Isofucosterol (R07487, EC 1.3.1.21). Catalysed by 7-dehydrocholesterol reductase: DWF5 (111778421).
16) Isofucosterol <=> beta-Sitosterol. Isofucosterol + NADPH + H+ <=> beta-Sitosterol + NADP+ (R07488, EC 1.3.1.-). Catalysed by Delta24-sterol reductase: 111778854, 111787724, DWF1 (111806795).
17) From the product of step 9: 24-Methylenelophenol <=> 3beta-Hydroxyergosta-7,24(24(1))-dien-4alpha-carboxylate. 24-Methylenelophenol + 6 Ferrocytochrome b5 + 3 Oxygen + 6 H+ <=> 3beta-Hydroxyergosta-7,24(24(1))-dien-4alpha-carboxylate + 6 Ferricytochrome b5 + 4 H2O (R12378, EC 1.14.18.11). Catalysed by plant 4alpha-monomethylsterol monooxygenase: 111782737, 111784635, 111785325, 111786943, 111787435.
18) 3beta-Hydroxyergosta-7,24(24(1))-dien-4alpha-carboxylate <=> Episterone. 3beta-Hydroxyergosta-7,24(24(1))-dien-4alpha-carboxylate + NAD+ <=> Episterone + NADH + CO2 + H+ (R12375, EC 1.1.1.418). Catalysed by plant 3beta-hydroxysteroid-4alpha-carboxylate 3-dehydrogenase: 111801021, 111805666.
19) Episterone <=> Episterol. Reaction R12400. No gene is listed for this step.
20) Episterol <=> 5-Dehydroepisterol. Episterol + 2 Ferrocytochrome b5 + Oxygen + 2 H+ <=> 5-Dehydroepisterol + 2 Ferricytochrome b5 + 2 H2O (R07491, EC 1.14.19.20). Catalysed by Delta7-sterol 5-desaturase: 111788924, 111790370.
21) 5-Dehydroepisterol <=> 24-Methylenecholesterol (R07492, EC 1.3.1.21). Catalysed by 7-dehydrocholesterol reductase: DWF5.
22) 24-Methylenecholesterol <=> Campesterol. 24-Methylenecholesterol + NADPH + H+ <=> Campesterol + NADP+ (R07493, EC 1.3.1.-). Catalysed by Delta24-sterol reductase: 111778854, 111787724, DWF1.

Jasmonic acid biosynthesis (module M00113, complete in this genome)
1) (9Z,12Z,15Z)-Octadecatrienoic acid <=> 13(S)-HPOT. (9Z,12Z,15Z)-Octadecatrienoic acid + Oxygen <=> 13(S)-HPOT (R07869, EC 1.13.11.12). Catalysed by lipoxygenase: 111776704, 111777904, 111778977, 111779047, 111794851, 111795010, LOX6 (111800967), 111806900.
2) 13(S)-HPOT <=> (9Z,15Z)-(13S)-12,13-Epoxyoctadeca-9,11,15-trienoic acid. 13(S)-HPOT <=> (9Z,15Z)-(13S)-12,13-Epoxyoctadeca-9,11,15-trienoic acid + H2O (R07863, EC 4.2.1.92). Catalysed by hydroperoxide dehydratase: 111792753, 111798703, 111806033, 111811562.
3) (9Z,15Z)-(13S)-12,13-Epoxyoctadeca-9,11,15-trienoic acid <=> (9S,13S,15Z)-12-Oxophyto-10,15-dienoate (R03402, EC 5.3.99.6). Catalysed by allene oxide cyclase: 111784509, 111788683, 111808599.
4) (9S,13S,15Z)-12-Oxophyto-10,15-dienoate <=> (9S,13S,15Z)-12-Oxo-10,11-dihydrophyto-15-enoate. (9S,13S,15Z)-12-Oxo-10,11-dihydrophyto-15-enoate + NADP+ <=> (9S,13S,15Z)-12-Oxophyto-10,15-dienoate + NADPH + H+ (R03401, EC 1.3.1.42). Catalysed by 12-oxophytodienoic acid reductase: 111780745, 111780882, 111792655, 111797509.
5) (9S,13S,15Z)-12-Oxo-10,11-dihydrophyto-15-enoate <=> OPC8-CoA. ATP + (9S,13S,15Z)-12-Oxo-10,11-dihydrophyto-15-enoate + CoA <=> AMP + Diphosphate + OPC8-CoA (R07887, EC 6.2.1.-). Catalysed by OPC-8:0 CoA ligase 1: 111786431, 111787424, 111796549.
6) OPC8-CoA <=> trans-2-Enoyl-OPC8-CoA. OPC8-CoA + FAD <=> trans-2-Enoyl-OPC8-CoA + FADH2 (R07888, EC 1.3.3.6). Catalysed by acyl-CoA oxidase: 111785652, ACX4, 111795533, 111795828, 111809255, ACX2.
7) trans-2-Enoyl-OPC8-CoA => 3-Oxo-OPC8-CoA. 3-Hydroxy-OPC8-CoA <=> trans-2-Enoyl-OPC8-CoA + H2O (R07889, EC 4.2.1.17). Catalysed by enoyl-CoA hydratase/3-hydroxyacyl-CoA dehydrogenase: 111778622, 111779036, 111798022, 111805343, 111806463, 111806496. Alternatively: 3-Hydroxy-OPC8-CoA + NAD+ <=> 3-Oxo-OPC8-CoA + NADH + H+ (R07890, EC 1.1.1.211, 1.1.1.35). Catalysed by enoyl-CoA hydratase/3-hydroxyacyl-CoA dehydrogenase: 111778622, 111779036, 111798022, 111805343, 111806463, 111806496.
8) 3-Oxo-OPC8-CoA <=> OPC6-CoA. OPC6-CoA + Acetyl-CoA <=> CoA + 3-Oxo-OPC8-CoA (R07891, EC 2.3.1.16). Catalysed by acetyl-CoA acyltransferase 1: 111789904, 111795602, 111807516, 111811379.
9) OPC6-CoA <=> trans-2-Enoyl-OPC6-CoA. OPC6-CoA + FAD <=> trans-2-Enoyl-OPC6-CoA + FADH2 (R07892, EC 1.3.3.6). Catalysed by acyl-CoA oxidase: 111785652, ACX4, 111795533, 111795828, 111809255, ACX2.
10) trans-2-Enoyl-OPC6-CoA => 3-Oxo-OPC6-CoA. 3-Hydroxy-OPC6-CoA <=> trans-2-Enoyl-OPC6-CoA + H2O (R07893, EC 4.2.1.17). Catalysed by enoyl-CoA hydratase/3-hydroxyacyl-CoA dehydrogenase: 111778622, 111779036, 111798022, 111805343, 111806463, 111806496. Alternatively: 3-Hydroxy-OPC6-CoA + NAD+ <=> 3-Oxo-OPC6-CoA + NADH + H+ (R07894, EC 1.1.1.211, 1.1.1.35). Catalysed by enoyl-CoA hydratase/3-hydroxyacyl-CoA dehydrogenase: 111778622, 111779036, 111798022, 111805343, 111806463, 111806496.
11) 3-Oxo-OPC6-CoA <=> OPC4-CoA. OPC4-CoA + Acetyl-CoA <=> CoA + 3-Oxo-OPC6-CoA (R07895, EC 2.3.1.16). Catalysed by acetyl-CoA acyltransferase 1: 111789904, 111795602, 111807516, 111811379.
12) OPC4-CoA <=> trans-2-Enoyl-OPC4-CoA. OPC4-CoA + FAD <=> trans-2-Enoyl-OPC4-CoA + FADH2 (R07896, EC 1.3.3.6). Catalysed by acyl-CoA oxidase: 111785652, ACX4, 111795533, 111795828, 111809255, ACX2.
13) trans-2-Enoyl-OPC4-CoA => 3-Oxo-OPC4-CoA. 3-Hydroxy-OPC4-CoA <=> trans-2-Enoyl-OPC4-CoA + H2O (R07897, EC 4.2.1.17). Catalysed by enoyl-CoA hydratase/3-hydroxyacyl-CoA dehydrogenase: 111778622, 111779036, 111798022, 111805343, 111806463, 111806496. Alternatively: 3-Hydroxy-OPC4-CoA + NAD+ <=> 3-Oxo-OPC4-CoA + NADH + H+ (R07898, EC 1.1.1.211, 1.1.1.35). Catalysed by enoyl-CoA hydratase/3-hydroxyacyl-CoA dehydrogenase: 111778622, 111779036, 111798022, 111805343, 111806463, 111806496.
14) 3-Oxo-OPC4-CoA <=> (+)-7-Isojasmonic acid CoA. (+)-7-Isojasmonic acid CoA + Acetyl-CoA <=> CoA + 3-Oxo-OPC4-CoA (R07899, EC 2.3.1.16). Catalysed by acetyl-CoA acyltransferase 1: 111789904, 111795602, 111807516, 111811379.
15) (+)-7-Isojasmonic acid CoA <=> (+)-7-Isojasmonic acid. Reaction R07902. No gene is listed for this step.

N-glycan precursor biosynthesis (module M00055, complete in this genome)
1) Dolichyl phosphate <=> N-Acetyl-D-glucosaminyldiphosphodolichol. UDP-N-acetyl-alpha-D-glucosamine + Dolichyl phosphate <=> UMP + N-Acetyl-D-glucosaminyldiphosphodolichol (R05969, EC 2.7.8.15). Catalysed by UDP-N-acetylglucosamine--dolichyl-phosphate N-acetylglucosaminephosphotransferase: 111780917, 111804567.
2) N-Acetyl-D-glucosaminyldiphosphodolichol <=> N,N'-Chitobiosyldiphosphodolichol. UDP-N-acetyl-D-glucosamine + N-Acetyl-D-glucosaminyldiphosphodolichol <=> UDP + N,N'-Chitobiosyldiphosphodolichol (R05970, EC 2.4.1.141). Catalysed by beta-1,4-N-acetylglucosaminyltransferase: 111792896; beta-1,4-N-acetylglucosaminyltransferase: 111800861, 111809933.
3) N,N'-Chitobiosyldiphosphodolichol <=> (GlcNAc)2 (Man)1 (PP-Dol)1. GDP-D-mannose + N,N'-Chitobiosyldiphosphodolichol <=> GDP + G00003 (R05972, EC 2.4.1.142). Catalysed by beta-1,4-mannosyltransferase: 111796158.
4) (GlcNAc)2 (Man)1 (PP-Dol)1 <=> (GlcNAc)2 (Man)2 (PP-Dol)1. GDP-D-mannose + G00003 <=> GDP + G00004 (R05973, EC 2.4.1.132). Catalysed by alpha-1,3/alpha-1,6-mannosyltransferase: 111781399.
5) (GlcNAc)2 (Man)2 (PP-Dol)1 <=> (GlcNAc)2 (Man)3 (PP-Dol)1. GDP-D-mannose + G00004 <=> GDP + G00005 (R06238, EC 2.4.1.257). Catalysed by alpha-1,3/alpha-1,6-mannosyltransferase: 111781399.
6) (GlcNAc)2 (Man)3 (PP-Dol)1 <=> (GlcNAc)2 (Man)4 (PP-Dol)1. G00005 + GDP-D-mannose <=> G10526 + GDP (R06127, EC 2.4.1.131). Catalysed by alpha-1,2-mannosyltransferase: LEW3 (111811686).
7) (GlcNAc)2 (Man)4 (PP-Dol)1 <=> (GlcNAc)2 (Man)5 (PP-Dol)1. G10526 + GDP-D-mannose <=> G00006 + GDP (R06128, EC 2.4.1.131). Catalysed by alpha-1,2-mannosyltransferase: LEW3.
8) (GlcNAc)2 (Man)5 (PP-Dol)1 <=> (GlcNAc)2 (Man)6 (PP-Dol)1. Dolichyl phosphate D-mannose + G00006 <=> Dolichyl phosphate + G10595 (R06258, EC 2.4.1.258). Catalysed by alpha-1,3-mannosyltransferase: ALG3 (111807027).
9) (GlcNAc)2 (Man)6 (PP-Dol)1 <=> (GlcNAc)2 (Man)7 (PP-Dol)1. Dolichyl phosphate D-mannose + G10595 <=> Dolichyl phosphate + G10596 (R06259, EC 2.4.1.259). Catalysed by alpha-1,2-mannosyltransferase: 111787754, 111796738.
10) (GlcNAc)2 (Man)7 (PP-Dol)1 <=> (GlcNAc)2 (Man)8 (PP-Dol)1. Dolichyl phosphate D-mannose + G10596 <=> Dolichyl phosphate + G10597 (R06260, EC 2.4.1.260). Catalysed by alpha-1,6-mannosyltransferase: ALG12 (111807199).
11) (GlcNAc)2 (Man)8 (PP-Dol)1 <=> (GlcNAc)2 (Man)9 (PP-Dol)1. Dolichyl phosphate D-mannose + G10597 <=> Dolichyl phosphate + G00007 (R06261, EC 2.4.1.261). Catalysed by alpha-1,2-mannosyltransferase: 111787754, 111796738.
12) From the substrate of step 1: Dolichyl phosphate <=> Dolichyl beta-D-glucosyl phosphate. UDP-glucose + Dolichyl phosphate <=> UDP + Dolichyl beta-D-glucosyl phosphate (R01005, EC 2.4.1.117). Catalysed by dolichyl-phosphate beta-glucosyltransferase: 111781841.
13) Dolichyl beta-D-glucosyl phosphate + (GlcNAc)2 (Man)9 (PP-Dol)1 <=> (Glc)1 (GlcNAc)2 (Man)9 (PP-Dol)1. Dolichyl D-glucosyl phosphate + G00007 <=> Dolichyl phosphate + G10598 (R06262, EC 2.4.1.267). Catalysed by alpha-1,3-glucosyltransferase: 111790566.
14) (Glc)1 (GlcNAc)2 (Man)9 (PP-Dol)1 <=> (Glc)2 (GlcNAc)2 (Man)9 (PP-Dol)1. Dolichyl D-glucosyl phosphate + G10598 <=> Dolichyl phosphate + G10599 (R06263, EC 2.4.1.265). Catalysed by alpha-1,3-glucosyltransferase: 111807545.
